Nitrotoluene degradation - Escherichia coli SMS-3-5 (environmental)
KEGG pathway ecm00633
Organism: Escherichia coli SMS-3-5 (environmental) (Prokaryotes > Bacteria > Enterobacteria > Escherichia)
Derived from the reference map by orthology, which does not show that the pathway is active here.
Class: Metabolism > Xenobiotics biodegradation and metabolism

[Reactions]
- Trinitrotoluene => 4-Hydroxylamino-2,6-dinitrotoluene. Trinitrotoluene + 2 NADPH + 2 H+ <=> 4-Hydroxylamino-2,6-dinitrotoluene + 2 NADP+ + H2O (R08014, EC 1.-.-.-). Catalysed by nitroreductase: nfsA (EcSMS35_0878); nitroreductase / dihydropteridine reductase: nfnB (EcSMS35_0596); N-ethylmaleimide reductase: nemA (EcSMS35_1548).
- 2,4-Diamino-6-nitrotoluene <=> 2,4-Diamino-6-hydroxylaminotoluene (R08034, EC 1.12.99.6). Catalysed by hydrogenase large subunit: hybC (EcSMS35_3280), hyaB (EcSMS35_2144); hydrogenase small subunit: hyaA (EcSMS35_2145), hyb0 (EcSMS35_3283).
- Trinitrotoluene => 4-Hydroxylamino-2,6-dinitrotoluene. Trinitrotoluene + 2 NADH + 2 H+ <=> 4-Hydroxylamino-2,6-dinitrotoluene + 2 NAD+ + H2O (R08017, EC 1.-.-.-). Catalysed by nitroreductase: nfsA; nitroreductase / dihydropteridine reductase: nfnB; N-ethylmaleimide reductase: nemA.
- Trinitrotoluene => 2-Hydroxylamino-4,6-dinitrotoluene. Trinitrotoluene + 2 NADH + 2 H+ <=> 2-Hydroxylamino-4,6-dinitrotoluene + 2 NAD+ + H2O (R08042, EC 1.-.-.-). Catalysed by nitroreductase: nfsA; nitroreductase / dihydropteridine reductase: nfnB; N-ethylmaleimide reductase: nemA.
